Organism: Bos taurus
Category: Metabolite Pathway / Metabolic
Propagated by homology from SMP0018375

Description:
A triglyceride (TG, triacylglycerol, TAG, or triacylglyceride) is an ester derived from glycerol and three fatty acids. Triglycerides are the main constituents of body fat in humans and other animals, as well as vegetable fat. They are also present in the blood to enable the bidirectional transference of adipose fat and blood glucose from the liver, and are a major component of human skin oils. (Wikipedia) De novo biosynthesis of triglycerides is also known as the phosphatidic acid pathway, and it is mainly associated with the liver and adipose tissue. All membrane-localized enzymes are coloured dark green in the image. First, dihydroxyacetone phosphate (or glycerone phosphate) from glycolysis is used by the cytosolic enzyme glycerol-3-phosphate dehydrogenase [NAD(+)] to synthesize sn-glycerol 3-phosphate. Second, the mitochondrial outer membrane enzyme glycerol-3-phosphate acyltransferase esterifies an acyl-group to the sn-1 position of sn-glycerol 3-phosphate to form 1-acyl-sn-glycerol 3-phosphate (lysophosphatidic acid or LPA). The next three steps are localized to the endoplasmic reticulum membrane. The enzyme 1-acyl-sn-glycerol-3-phosphate acyltransferase converts LPA into phosphatidic acid (1,2-diacyl-sn-glycerol 3-phosphate) by esterifying an acyl-group to the sn-2 position of the glycerol backbone. Next, magnesium-dependent phosphatidate phosphatase catalyzes the conversion of phosphatidic acid into diacylglycerol. Last, the enzyme diacylglycerol O-acyltransferase synthesizes triacylglycerol from diacylglycerol and a fatty acyl-CoA.

Proteins:
Glycerol-3-phosphate dehydrogenase [NAD(+)], cytoplasmic (GPD1, Q5EA88)

Metabolites:
Coenzyme A; DG(18:0/24:0/0:0); Dihydroxyacetone phosphate; Glycerol 3-phosphate; Hydrogen Ion; LysoPA(18:0/0:0); Myristoleoyl-CoA; NAD; NADH; PA(18:0/24:0); Phosphate; Stearoyl-CoA; Tetracosanoyl-CoA  ; TG(18:0/24:0/14:1(9Z)); Water

Reactions among these elements:
1. Dihydroxyacetone phosphate + NADH => Glycerol 3-phosphate + NAD; enzyme: Glycerol-3-phosphate dehydrogenase [NAD(+)], cytoplasmic (GPD1)
2. Stearoyl-CoA + Glycerol 3-phosphate => Coenzyme A + LysoPA(18:0/0:0); enzyme: Glycerol-3-phosphate acyltransferase (GNPAT), glycerol-3-phosphate acyltransferase
3. LysoPA(18:0/0:0) + Tetracosanoyl-CoA   => Coenzyme A + PA(18:0/24:0); enzyme: 1-Acyl-sn-glycerol-3-phosphate acyltransferase (AGPAT1)
4. PA(18:0/24:0) + Water => DG(18:0/24:0/0:0) + Phosphate; enzyme: Phosphatidate phosphatase
5. DG(18:0/24:0/0:0) + Myristoleoyl-CoA => TG(18:0/24:0/14:1(9Z)) + Coenzyme A; enzyme: Diacylglycerol O-acyltransferase

References:
PMID 16305752, PMID 16276094, PMID 11860120, PMID 19393038, PMID 11827942, PMID 12077321

Pathway: De Novo Triacylglycerol Biosynthesis TG(18:0/24:0/14:1(9Z)) (SMP0152254)